Pathway: Metabolic pathways - Mycobacterium sp. JS623 (part 8 of 10)
KEGG pathway msa01100
Organism: Mycobacterium sp. JS623 (Prokaryotes > Bacteria > Actinomycetota > Mycobacterium)
The steps and any description are KEGG's general ones. This genome's genes are matched to them by orthology.

Further reactions:
- Inosine <=> Hypoxanthine. Inosine + H2O <=> Hypoxanthine + D-Ribose (R01770, EC 3.2.2.1). Catalysed by purine nucleosidase: Mycsm_01150.
- Hypoxanthine <=> Deoxyinosine. Deoxyinosine + Orthophosphate <=> Hypoxanthine + 2-Deoxy-D-ribose 1-phosphate (R02748, EC 2.4.2.1). Catalysed by purine-nucleoside phosphorylase: Mycsm_01282.
- IMP <=> Hypoxanthine. IMP + Diphosphate <=> Hypoxanthine + 5-Phospho-alpha-D-ribose 1-diphosphate (R01132, EC 2.4.2.8). Catalysed by hypoxanthine phosphoribosyltransferase: Mycsm_05931.
- IMP <=> GMP. IMP + Ammonia + NADP+ <=> GMP + NADPH + H+ (R01134, EC 1.7.1.7). Catalysed by GMP reductase: Mycsm_03272.
- Dimethylallyl diphosphate <=> tRNA containing 6-isopentenyladenosine. Dimethylallyl diphosphate + tRNA adenine <=> Diphosphate + tRNA containing 6-isopentenyladenosine (R01122, EC 2.5.1.75). Catalysed by tRNA dimethylallyltransferase: Mycsm_02567.
- 3-Methyl-2-oxobutanoic acid <=> L-Valine. L-Valine + Pyruvate <=> 3-Methyl-2-oxobutanoic acid + L-Alanine (R01215, EC 2.6.1.66). Catalysed by alanine-synthesizing transaminase: Mycsm_00353.
- 3-Methyl-2-oxobutanoic acid <=> [Dihydrolipoyllysine-residue (2-methylpropanoyl)transferase] S-(2-methylpropanoyl)dihydrolipoyllysine. 3-Methyl-2-oxobutanoic acid + Enzyme N6-(lipoyl)lysine <=> [Dihydrolipoyllysine-residue (2-methylpropanoyl)transferase] S-(2-methylpropanoyl)dihydrolipoyllysine + CO2 (R01701, EC 1.2.4.4). Catalysed by 2-oxoisovalerate dehydrogenase E1 component subunit alpha: Mycsm_01823, Mycsm_04389; 2-oxoisovalerate dehydrogenase E1 component subunit beta: Mycsm_01824, Mycsm_04388; 2-oxoisovalerate dehydrogenase E1 component: Mycsm_02338.
- 2-Oxobutanoate <=> 2-(alpha-Hydroxypropyl)thiamine diphosphate. 2-Oxobutanoate + Thiamin diphosphate <=> 2-(alpha-Hydroxypropyl)thiamine diphosphate + CO2 (R10996, EC 1.2.4.4). Catalysed by 2-oxoisovalerate dehydrogenase E1 component subunit alpha: Mycsm_01823, Mycsm_04389; 2-oxoisovalerate dehydrogenase E1 component subunit beta: Mycsm_01824, Mycsm_04388; 2-oxoisovalerate dehydrogenase E1 component: Mycsm_02338.
- 2-(alpha-Hydroxypropyl)thiamine diphosphate <=> Enzyme N6-(S-propyldihydrolipoyl)lysine. 2-(alpha-Hydroxypropyl)thiamine diphosphate + Enzyme N6-(lipoyl)lysine <=> Enzyme N6-(S-propyldihydrolipoyl)lysine + Thiamin diphosphate (R10997, EC 1.2.4.4). Catalysed by 2-oxoisovalerate dehydrogenase E1 component subunit alpha: Mycsm_01823, Mycsm_04389; 2-oxoisovalerate dehydrogenase E1 component subunit beta: Mycsm_01824, Mycsm_04388; 2-oxoisovalerate dehydrogenase E1 component: Mycsm_02338.
- (S)-3-Methyl-2-oxopentanoic acid <=> [Dihydrolipoyllysine-residue (2-methylpropanoyl)transferase] S-(2-methylbutanoyl)dihydrolipoyllysine. (S)-3-Methyl-2-oxopentanoic acid + Enzyme N6-(lipoyl)lysine <=> [Dihydrolipoyllysine-residue (2-methylpropanoyl)transferase] S-(2-methylbutanoyl)dihydrolipoyllysine + CO2 (R04225, EC 1.2.4.4). Catalysed by 2-oxoisovalerate dehydrogenase E1 component subunit alpha: Mycsm_01823, Mycsm_04389; 2-oxoisovalerate dehydrogenase E1 component subunit beta: Mycsm_01824, Mycsm_04388; 2-oxoisovalerate dehydrogenase E1 component: Mycsm_02338.
- (S)-2-Methylbutanoyl-CoA <=> [Dihydrolipoyllysine-residue (2-methylpropanoyl)transferase] S-(2-methylbutanoyl)dihydrolipoyllysine. (S)-2-Methylbutanoyl-CoA + Enzyme N6-(dihydrolipoyl)lysine <=> CoA + [Dihydrolipoyllysine-residue (2-methylpropanoyl)transferase] S-(2-methylbutanoyl)dihydrolipoyllysine (R03174, EC 2.3.1.168). Catalysed by 2-oxoisovalerate dehydrogenase E2 component (dihydrolipoyl transacylase): Mycsm_01825, Mycsm_04387.
- D-Fructose <=> D-Fructose 6-phosphate. ATP + D-Fructose <=> ADP + D-Fructose 6-phosphate (R00760, EC 2.7.1.4). Catalysed by fructokinase: Mycsm_05327.
- D-Fructose 1-phosphate <=> Glycerone phosphate. D-Fructose 1-phosphate <=> Glycerone phosphate + D-Glyceraldehyde (R02568, EC 4.1.2.13). Catalysed by fructose-bisphosphate aldolase, class I: Mycsm_03056; fructose-bisphosphate aldolase, class II: Mycsm_00393.
- D-Fructose 1-phosphate <=> D-Fructose 1,6-bisphosphate. ATP + D-Fructose 1-phosphate <=> ADP + D-Fructose 1,6-bisphosphate (R13203, EC 2.7.1.56). Catalysed by 1-phosphofructokinase: Mycsm_00039.
- D-Fructose <=> D-Fructose 1-phosphate. Protein N(pi)-phospho-L-histidine + D-Fructose <=> Protein histidine + D-Fructose 1-phosphate (R03232, EC 2.7.1.202). Catalysed by fructose PTS system EIIBC or EIIC component: Mycsm_00038.
- alpha-D-Glucose <=> beta-D-Glucose (R01602, EC 5.1.3.3). Catalysed by aldose 1-epimerase: Mycsm_00378.
- beta-D-Glucose <=> beta-D-Glucose 6-phosphate. ATP + beta-D-Glucose <=> ADP + beta-D-Glucose 6-phosphate (R01600, EC 2.7.1.2). Catalysed by glucokinase: Mycsm_00952.
- beta-D-Glucose <=> beta-D-Glucose 6-phosphate. Polyphosphate + beta-D-Glucose <=> Polyphosphate + beta-D-Glucose 6-phosphate (R02187, EC 2.7.1.63). Catalysed by polyphosphate glucokinase: Mycsm_02599.
- alpha-D-Glucose 6-phosphate <=> alpha-D-Glucose. Protein N(pi)-phospho-L-histidine + D-Glucose <=> Protein histidine + alpha-D-Glucose 6-phosphate (R02738, EC 2.7.1.199). Catalysed by sugar PTS system EIIA component: Mycsm_01696.
- CTP <=> CMP. CTP + H2O <=> CMP + Diphosphate (R00515, EC 3.6.1.9, 3.6.1.-). Catalysed by nucleoside triphosphate diphosphatase: Mycsm_05159; nucleoside triphosphate pyrophosphatase: Mycsm_01335.
- CMP <=> Cytidine. CMP + H2O <=> Cytidine + Orthophosphate (R00511, EC 3.1.3.5). Catalysed by 5'-nucleotidase: Mycsm_02336.
- Cytidine <=> Uridine. Cytidine + H2O <=> Uridine + Ammonia (R01878, EC 3.5.4.5). Catalysed by cytidine deaminase: Mycsm_01206.
- Uracil <=> Cytosine. Cytosine + H2O <=> Uracil + Ammonia (R00974, EC 3.5.4.1). Catalysed by cytosine/creatinine deaminase: Mycsm_04273.
- CDP <=> CMP. ATP + CMP <=> ADP + CDP (R00512, EC 2.7.4.25). Catalysed by CMP/dCMP kinase: Mycsm_03124.
- dCTP <=> dUTP. dCTP + H2O <=> dUTP + Ammonia (R02325, EC 3.5.4.13). Catalysed by dCTP deaminase: Mycsm_00322.
- dUDP <=> dUMP. ATP + dUMP <=> ADP + dUDP (R02098, EC 2.7.4.9). Catalysed by dTMP kinase: Mycsm_01391.
- L-Lysine <=> (3S)-3,6-Diaminohexanoate (R00461, EC 5.4.3.2). Catalysed by lysine 2,3-aminomutase: Mycsm_05787.
- Cadaverine <=> 5-Aminopentanal. Cadaverine + H2O + Oxygen <=> 5-Aminopentanal + Ammonia + Hydrogen peroxide (R06740, EC 1.4.3.21). Catalysed by primary-amine oxidase: Mycsm_02367, Mycsm_03689, Mycsm_05412.
- L-Serine <=> Dehydroalanine. L-Serine <=> Dehydroalanine + H2O (R00590, EC 4.3.1.17). Catalysed by L-serine dehydratase: Mycsm_00013, Mycsm_03745.
- L-Serine <=> L-Cysteine. L-Serine + Hydrogen sulfide <=> L-Cysteine + H2O (R00891, EC 4.2.1.22). Catalysed by cystathionine beta-synthase: Mycsm_05087.
- L-Serine <=> 5,10-Methylenetetrahydromethanopterin. L-Serine + 5,6,7,8-Tetrahydromethanopterin <=> 5,10-Methylenetetrahydromethanopterin + Glycine + H2O (R09099, EC 2.1.2.1). Catalysed by glycine hydroxymethyltransferase: Mycsm_03746, Mycsm_05067.
- D-Glycerate <=> 2-Hydroxy-3-oxopropanoate. D-Glycerate + NAD+ <=> 2-Hydroxy-3-oxopropanoate + NADH + H+ (R01745, EC 1.1.1.60). Catalysed by 2-hydroxy-3-oxopropionate reductase: Mycsm_01514.
- D-Glycerate <=> 2-Hydroxy-3-oxopropanoate. D-Glycerate + NADP+ <=> 2-Hydroxy-3-oxopropanoate + NADPH + H+ (R01747, EC 1.1.1.60). Catalysed by 2-hydroxy-3-oxopropionate reductase: Mycsm_01514.
- Chitobiose <=> N-Acetyl-D-glucosamine. Chitobiose + H2O <=> 2 N-Acetyl-D-glucosamine (R00022, EC 3.2.1.52). Catalysed by beta-N-acetylhexosaminidase: Mycsm_00187.
- Uroporphyrinogen I <=> Coproporphyrinogen I. Uroporphyrinogen I <=> Coproporphyrinogen I + 4 CO2 (R04972, EC 4.1.1.37). Catalysed by uroporphyrinogen decarboxylase: Mycsm_02632.
- Protoporphyrin <=> Magnesium protoporphyrin. ATP + Protoporphyrin + Magnesium cation + H2O <=> ADP + Orthophosphate + Magnesium protoporphyrin + 2 H+ (R03877, EC 6.6.1.1). Catalysed by magnesium chelatase subunit D: Mycsm_02466; magnesium chelatase subunit I: Mycsm_05277.
- Heme <=> Heme O. Heme + H2O + trans,trans-Farnesyl diphosphate <=> Heme O + Diphosphate (R07411, EC 2.5.1.141). Catalysed by heme o synthase: Mycsm_02874, Mycsm_06767.
- Heme O <=> Heme A. Heme O + H2O + 2 Acceptor <=> Heme A + 2 Reduced acceptor (R07412, EC 1.17.99.9). Catalysed by heme a synthase: Mycsm_02877.
- Hydroxyproline <=> L-1-Pyrroline-3-hydroxy-5-carboxylate. Hydroxyproline + NAD+ <=> L-1-Pyrroline-3-hydroxy-5-carboxylate + NADH + H+ (R03291, EC 1.5.1.2). Catalysed by pyrroline-5-carboxylate reductase: Mycsm_00555.
- Hydroxyproline <=> L-1-Pyrroline-3-hydroxy-5-carboxylate. Hydroxyproline + NADP+ <=> L-1-Pyrroline-3-hydroxy-5-carboxylate + NADPH + H+ (R03293, EC 1.5.1.2). Catalysed by pyrroline-5-carboxylate reductase: Mycsm_00555.
- alpha-D-Ribose 1-phosphate <=> D-Ribose 5-phosphate (R01057, EC 5.4.2.2). Catalysed by phosphoglucomutase: Mycsm_01732.
- UMP <=> UTP. UTP + H2O <=> UMP + Diphosphate (R00662, EC 3.6.1.9, 3.6.1.-). Catalysed by nucleoside triphosphate diphosphatase: Mycsm_05159; nucleoside triphosphate pyrophosphatase: Mycsm_01335.
- UMP <=> Uridine. UMP + H2O <=> Uridine + Orthophosphate (R00963, EC 3.1.3.5). Catalysed by 5'-nucleotidase: Mycsm_02336.
- UMP <=> Uracil. UMP + Diphosphate <=> Uracil + 5-Phospho-alpha-D-ribose 1-diphosphate (R00966, EC 2.4.2.9). Catalysed by uracil phosphoribosyltransferase: Mycsm_01278, Mycsm_03455; pyrimidine operon attenuation protein / uracil phosphoribosyltransferase: Mycsm_02815.
- Thiamin diphosphate <=> Thiamin monophosphate. Thiamin diphosphate + H2O <=> Thiamin monophosphate + Orthophosphate (R00615, EC 3.6.1.-). Catalysed by ribosome biogenesis GTPase / thiamine phosphate phosphatase: Mycsm_01407.
- Thiamin diphosphate <=> Thiamin triphosphate. Thiamin diphosphate + ADP <=> Thiamin triphosphate + AMP (R11319, EC 2.7.4.3). Catalysed by adenylate kinase: Mycsm_01050, Mycsm_02022.
- 1-Phosphatidyl-D-myo-inositol <=> Inositol 1-phosphate. 1-Phosphatidyl-D-myo-inositol + H2O <=> Inositol 1-phosphate + 1,2-Diacyl-sn-glycerol (R03332, EC 3.1.4.3). Catalysed by phospholipase C: Mycsm_02250.
- Inositol 1-phosphate <=> myo-Inositol. Inositol 1-phosphate + H2O <=> myo-Inositol + Orthophosphate (R01185, EC 3.1.3.25). Catalysed by myo-inositol-1(or 4)-monophosphatase: Mycsm_02600, Mycsm_02973.
- myo-Inositol <=> 2,4,6/3,5-Pentahydroxycyclohexanone. myo-Inositol + NAD+ <=> 2,4,6/3,5-Pentahydroxycyclohexanone + NADH + H+ (R01183, EC 1.1.1.18). Catalysed by myo-inositol 2-dehydrogenase / D-chiro-inositol 1-dehydrogenase: Mycsm_04227, Mycsm_04245.
- 2,4,6/3,5-Pentahydroxycyclohexanone <=> 3D-3,5/4-Trihydroxycyclohexane-1,2-dione. 2,4,6/3,5-Pentahydroxycyclohexanone <=> 3D-3,5/4-Trihydroxycyclohexane-1,2-dione + H2O (R02782, EC 4.2.1.44). Catalysed by inosose dehydratase: Mycsm_04228, Mycsm_04244.
- 3D-3,5/4-Trihydroxycyclohexane-1,2-dione <=> 5-Deoxy-D-glucuronate. 3D-3,5/4-Trihydroxycyclohexane-1,2-dione + H2O <=> 5-Deoxy-D-glucuronate (R08603, EC 3.7.1.22). Catalysed by 3D-(3,5/4)-trihydroxycyclohexane-1,2-dione acylhydrolase (decyclizing): Mycsm_04243.
- 5-Deoxy-D-glucuronate <=> 2-Deoxy-5-keto-D-gluconic acid (R08503, EC 5.3.1.30). Catalysed by 5-deoxy-glucuronate isomerase: Mycsm_04242.
- 1-Phosphatidyl-D-myo-inositol <=> Phosphatidyl-myo-inositol monomannoside. GDP-D-mannose + 1-Phosphatidyl-D-myo-inositol <=> GDP + Phosphatidyl-myo-inositol monomannoside (R12038, EC 2.4.1.345). Catalysed by phosphatidyl-myo-inositol alpha-mannosyltransferase: Mycsm_02705.
- Phosphatidyl-myo-inositol monomannoside <=> Triacylated phosphatidyl-myo-inositol monomannoside. Acyl-CoA + Phosphatidyl-myo-inositol monomannoside <=> CoA + Triacylated phosphatidyl-myo-inositol monomannoside (R12039, EC 2.3.1.265). Catalysed by phosphatidylinositol dimannoside acyltransferase: Mycsm_02704.
- Triacylated phosphatidyl-myo-inositol monomannoside <=> Triacylated phosphatidyl-myo-inositol dimannoside. GDP-D-mannose + Triacylated phosphatidyl-myo-inositol monomannoside <=> GDP + Triacylated phosphatidyl-myo-inositol dimannoside (R12041, EC 2.4.1.346). Catalysed by phosphatidyl-myo-inositol dimannoside synthase: Mycsm_00921, Mycsm_03889.
- Triacylated phosphatidyl-myo-inositol dimannoside <=> Triacylated phosphatidyl-myo-inositol trimannoside. GDP-D-mannose + Triacylated phosphatidyl-myo-inositol dimannoside <=> GDP + Triacylated phosphatidyl-myo-inositol trimannoside (R11994, EC 2.4.1.-). Catalysed by alpha-1,6-mannosyltransferase: Mycsm_03347.
- Phosphatidyl-myo-inositol monomannoside <=> Phosphatidyl-myo-inositol dimannoside. GDP-D-mannose + Phosphatidyl-myo-inositol monomannoside <=> GDP + Phosphatidyl-myo-inositol dimannoside (R12040, EC 2.4.1.346). Catalysed by phosphatidyl-myo-inositol dimannoside synthase: Mycsm_00921, Mycsm_03889.
- Phosphatidyl-myo-inositol dimannoside <=> Triacylated phosphatidyl-myo-inositol dimannoside. Acyl-CoA + Phosphatidyl-myo-inositol dimannoside <=> CoA + Triacylated phosphatidyl-myo-inositol dimannoside (R12042, EC 2.3.1.265). Catalysed by phosphatidylinositol dimannoside acyltransferase: Mycsm_02704.
- Menaquinone <=> Menaquinol. Menaquinone + H+ + NADH <=> Menaquinol + NAD+ (R02964, EC 1.6.5.2). Catalysed by NAD(P)H dehydrogenase (quinone): Mycsm_02245, Mycsm_03782; NAD(P)H dehydrogenase (quinone): Mycsm_01139, Mycsm_01853, Mycsm_06601.
- 2-Polyprenyl-6-methoxy-1,4-benzoquinone <=> 2-Polyprenyl-3-methyl-6-methoxy-1,4-benzoquinone. 2-Polyprenyl-6-methoxy-1,4-benzoquinone + S-Adenosyl-L-methionine <=> 2-Polyprenyl-3-methyl-6-methoxy-1,4-benzoquinone + S-Adenosyl-L-homocysteine (R08774). Catalysed by demethylmenaquinone methyltransferase / 2-methoxy-6-polyprenyl-1,4-benzoquinol methylase: Mycsm_00685.
- Links Ubiquinol and Ubiquinone. 2 Ubiquinol + Oxygen + 4 H+ <=> 2 Ubiquinone + 2 H2O + 4 H+ (R11325, EC 7.1.1.7). Catalysed by cytochrome bd ubiquinol oxidase subunit I: Mycsm_03000, Mycsm_04366; cytochrome bd ubiquinol oxidase subunit II: Mycsm_02999, Mycsm_04367.
- L-Homocysteine <=> L-Methionine. S-Methyl-L-methionine + L-Homocysteine <=> 2 L-Methionine (R11063, EC 2.1.1.10). Catalysed by homocysteine S-methyltransferase: Mycsm_04261.
- meso-2,6-Diaminoheptanedioate <=> UDP-N-acetylmuramoyl-L-alanyl-gamma-D-glutamyl-meso-2,6-diaminopimelate. ATP + UDP-N-acetylmuramoyl-L-alanyl-D-glutamate + meso-2,6-Diaminoheptanedioate <=> ADP + Orthophosphate + UDP-N-acetylmuramoyl-L-alanyl-gamma-D-glutamyl-meso-2,6-diaminopimelate (R02788, EC 6.3.2.13). Catalysed by UDP-N-acetylmuramoyl-L-alanyl-D-glutamate--2,6-diaminopimelate ligase: Mycsm_03866.
- UDP-N-acetylmuramoyl-L-alanyl-gamma-D-glutamyl-meso-2,6-diaminopimelate <=> UDP-N-acetylmuramoyl-L-alanyl-D-glutamyl-6-carboxy-L-lysyl-D-alanyl-D-alanine. ATP + UDP-N-acetylmuramoyl-L-alanyl-gamma-D-glutamyl-meso-2,6-diaminopimelate + D-Alanyl-D-alanine <=> ADP + Orthophosphate + UDP-N-acetylmuramoyl-L-alanyl-D-glutamyl-6-carboxy-L-lysyl-D-alanyl-D-alanine (R04617, EC 6.3.2.10). Catalysed by UDP-N-acetylmuramoyl-tripeptide--D-alanyl-D-alanine ligase: Mycsm_03865.
- UDP-N-acetylmuramoyl-L-alanyl-D-glutamyl-6-carboxy-L-lysyl-D-alanyl-D-alanine <=> Undecaprenyl-diphospho-N-acetylmuramoyl-L-alanyl-D-glutamyl-meso-2,6-diaminopimeloyl-D-alanyl-D-alanine. UDP-N-acetylmuramoyl-L-alanyl-D-glutamyl-6-carboxy-L-lysyl-D-alanyl-D-alanine + di-trans,poly-cis-Undecaprenyl phosphate <=> UMP + Undecaprenyl-diphospho-N-acetylmuramoyl-L-alanyl-D-glutamyl-meso-2,6-diaminopimeloyl-D-alanyl-D-alanine (R05630, EC 2.7.8.13). Catalysed by phospho-N-acetylmuramoyl-pentapeptide-transferase: Mycsm_03864.
- Undecaprenyl-diphospho-N-acetylmuramoyl-L-alanyl-D-glutamyl-meso-2,6-diaminopimeloyl-D-alanyl-D-alanine <=> Undecaprenyl-diphospho-N-acetylmuramoyl-(N-acetylglucosamine)-L-alanyl-D-glutamyl-meso-2,6-diaminopimeloyl-D-alanyl-D-alanine. Undecaprenyl-diphospho-N-acetylmuramoyl-L-alanyl-D-glutamyl-meso-2,6-diaminopimeloyl-D-alanyl-D-alanine + UDP-N-acetyl-alpha-D-glucosamine <=> Undecaprenyl-diphospho-N-acetylmuramoyl-(N-acetylglucosamine)-L-alanyl-D-glutamyl-meso-2,6-diaminopimeloyl-D-alanyl-D-alanine + UDP (R05032, EC 2.4.1.227). Catalysed by UDP-N-acetylglucosamine--N-acetylmuramyl-(pentapeptide) pyrophosphoryl-undecaprenol N-acetylglucosamine transferase: Mycsm_03861.
- UDP-glucose <=> D-Glucose 1-phosphate. UDP-glucose + H2O <=> UMP + D-Glucose 1-phosphate (R00287, EC 3.6.1.9). Catalysed by nucleoside triphosphate diphosphatase: Mycsm_05159.
- Sucrose <=> D-Glucose + D-Fructose. Sucrose + H2O <=> D-Fructose + D-Glucose (R00801, EC 3.2.1.20). Catalysed by alpha-glucosidase: Mycsm_04286.
- alpha,alpha-Trehalose <=> D-Glucose. alpha,alpha-Trehalose + H2O <=> 2 D-Glucose (R00010, EC 3.2.1.28). Catalysed by alpha,alpha-trehalase: Mycsm_04112.
- UDP-glucose <=> alpha,alpha'-Trehalose 6-phosphate. UDP-glucose + alpha-D-Glucose 6-phosphate <=> UDP + alpha,alpha'-Trehalose 6-phosphate (R02737, EC 2.4.1.15). Catalysed by trehalose 6-phosphate synthase: Mycsm_05728.
- Cellulose <=> Cellodextrin. Cellulose + H2O <=> Cellulose + Cellodextrin (R11307, EC 3.2.1.4). Catalysed by endoglucanase: Mycsm_06408.
- Cellodextrin <=> Cellobiose (R11308, EC 3.2.1.4). Catalysed by endoglucanase: Mycsm_06408.
- D-Glucuronolactone <=> D-Glucarate. D-Glucuronolactone + NAD+ + 2 H2O <=> D-Glucarate + NADH + H+ (R02957, EC 1.2.1.3). Catalysed by aldehyde dehydrogenase (NAD+): Mycsm_00051, Mycsm_00174, Mycsm_02123, Mycsm_02326, Mycsm_03185, Mycsm_04464, Mycsm_04699, Mycsm_05371, Mycsm_05677.
- O-Succinyl-L-homoserine <=> 2-Oxobutanoate. O-Succinyl-L-homoserine + H2O <=> 2-Oxobutanoate + Succinate + Ammonia (R00999, EC 2.5.1.48). Catalysed by cystathionine gamma-synthase: Mycsm_05082.
- O-Succinyl-L-homoserine <=> L-Homocysteine. O-Succinyl-L-homoserine + Hydrogen sulfide <=> L-Homocysteine + Succinate (R01288, EC 2.5.1.48, 2.5.1.-). Catalysed by cystathionine gamma-synthase: Mycsm_05082; O-succinylhomoserine sulfhydrylase: Mycsm_00411.
- Indole-3-acetaldehyde <=> Indole-3-acetate. Indole-3-acetaldehyde + NAD+ + H2O <=> Indole-3-acetate + NADH + H+ (R02678, EC 1.2.1.3). Catalysed by aldehyde dehydrogenase (NAD+): Mycsm_00051, Mycsm_00174, Mycsm_02123, Mycsm_02326, Mycsm_03185, Mycsm_04464, Mycsm_04699, Mycsm_05371, Mycsm_05677.
- (Indol-3-yl)acetamide <=> Indole-3-acetate. (Indol-3-yl)acetamide + H2O <=> Indole-3-acetate + Ammonia (R03096, EC 3.5.1.4). Catalysed by amidase: Mycsm_01220, Mycsm_02361, Mycsm_02570, Mycsm_03433, Mycsm_04086, Mycsm_04470, Mycsm_04812.
- (Indol-3-yl)acetamide <=> 3-Indoleacetonitrile. (Indol-3-yl)acetamide <=> 3-Indoleacetonitrile + H2O (R04020, EC 4.2.1.84). Catalysed by nitrile hydratase subunit alpha: Mycsm_00849, Mycsm_04143; nitrile hydratase subunit beta: Mycsm_00848, Mycsm_04142.
- 3-Oxoadipyl-CoA <=> 3-Oxoadipate. Succinyl-CoA + 3-Oxoadipate <=> Succinate + 3-Oxoadipyl-CoA (R02990, EC 2.8.3.6). Catalysed by 3-oxoadipate CoA-transferase, alpha subunit: Mycsm_06645; 3-oxoadipate CoA-transferase, beta subunit: Mycsm_06646.
- 3-Oxoadipate <=> 2-Maleylacetate. 3-Oxoadipate + NAD+ <=> 2-Maleylacetate + NADH + H+ (R02988, EC 1.3.1.32). Catalysed by maleylacetate reductase: Mycsm_06637.
- 3-Oxoadipate <=> 2-Maleylacetate. 3-Oxoadipate + NADP+ <=> 2-Maleylacetate + NADPH + H+ (R02989, EC 1.3.1.32). Catalysed by maleylacetate reductase: Mycsm_06637.
- 3,4-Dihydroxyphenylacetaldehyde <=> 3,4-Dihydroxyphenylacetate. 3,4-Dihydroxyphenylacetaldehyde + NAD+ + H2O <=> 3,4-Dihydroxyphenylacetate + NADH + H+ (R03300, EC 1.2.1.39). Catalysed by phenylacetaldehyde dehydrogenase: Mycsm_05414.
- 3-Hydroxyanthranilate <=> Cinnavalininate. 2 3-Hydroxyanthranilate + 4 Oxygen <=> Cinnavalininate + 2 Superoxide + 2 Hydrogen peroxide + 2 H+ (R02670, EC 1.11.1.21, 1.11.1.6). Catalysed by catalase: Mycsm_00592, Mycsm_02614, Mycsm_03625, Mycsm_03634; catalase-peroxidase: Mycsm_03461.
- Nicotinate D-ribonucleotide <=> Nicotinate. Nicotinate D-ribonucleotide + Diphosphate + ADP + Orthophosphate <=> Nicotinate + 5-Phospho-alpha-D-ribose 1-diphosphate + ATP + H2O + H+ (R01724, EC 6.3.4.21). Catalysed by nicotinate phosphoribosyltransferase: Mycsm_04623.
- Nicotinate <=> Nicotinamide. Nicotinamide + H2O <=> Nicotinate + Ammonia (R01268, EC 3.5.1.19). Catalysed by nicotinamidase/pyrazinamidase: Mycsm_06294.
- Nicotinate D-ribonucleotide <=> Deamino-NAD+. Deamino-NAD+ + H2O <=> AMP + Nicotinate D-ribonucleotide (R03004, EC 3.6.1.22, 3.6.1.9). Catalysed by NAD+ diphosphatase: Mycsm_01448; nucleoside triphosphate diphosphatase: Mycsm_05159.
- Nicotinate D-ribonucleotide <=> Nicotinate D-ribonucleoside. Nicotinate D-ribonucleotide + H2O <=> Nicotinate D-ribonucleoside + Orthophosphate (R03346, EC 3.1.3.5). Catalysed by 5'-nucleotidase: Mycsm_02336.
- Nicotinate D-ribonucleoside <=> Nicotinate. Nicotinate D-ribonucleoside + Orthophosphate <=> Nicotinate + alpha-D-Ribose 1-phosphate + H+ (R02295, EC 2.4.2.1). Catalysed by purine-nucleoside phosphorylase: Mycsm_01282.
- NAD+ <=> NADP+. ATP + NAD+ <=> ADP + NADP+ (R00104, EC 2.7.1.23). Catalysed by NAD+ kinase: Mycsm_03111.
- NAD+ <=> NADP+. NADPH + NAD+ <=> NADP+ + NADH (R00112, EC 1.6.1.1). Catalysed by NAD(P) transhydrogenase: Mycsm_02020, Mycsm_02583.
- NAD+ <=> Nicotinamide. NAD+ + Histone N6-acetyl-L-lysine + H2O <=> Nicotinamide + Histone-L-lysine + O-Acetyl-ADP-ribose + H+ (R10633, EC 2.3.1.286). Catalysed by NAD-dependent protein deacetylase/lipoamidase: Mycsm_04966.
- NAD+ <=> Nicotinamide. NAD+ + Protein N6-acetyl-L-lysine + H2O <=> Nicotinamide + Protein lysine + O-Acetyl-ADP-ribose + H+ (R10634, EC 2.3.1.286). Catalysed by NAD-dependent protein deacetylase/lipoamidase: Mycsm_04966.
- NAD+ <=> NADP+. NADPH + NAD+ + H+ <=> NADP+ + NADH + H+ (R13176, EC 7.1.1.1). Catalysed by proton-translocating NAD(P)+ transhydrogenase subunit alpha: Mycsm_00070, Mycsm_01490, Mycsm_01491; proton-translocating NAD(P)+ transhydrogenase subunit beta: Mycsm_00069, Mycsm_01489.
- dGDP <=> dGTP. dGTP + Pyruvate <=> dGDP + Phosphoenolpyruvate (R01858, EC 2.7.1.40). Catalysed by pyruvate kinase: Mycsm_01493, Mycsm_02993.
- dGDP <=> dGMP. ATP + dGMP <=> ADP + dGDP (R02090, EC 2.7.4.8). Catalysed by guanylate kinase: Mycsm_02824.
- dCDP <=> dCMP. ATP + dCMP <=> ADP + dCDP (R01665, EC 2.7.4.25). Catalysed by CMP/dCMP kinase: Mycsm_03124.
- Links Enzyme N6-(lipoyl)lysine + 4-Methyl-2-oxopentanoate and [Dihydrolipoyllysine-residue (2-methylpropanoyl)transferase] S-(3-methylbutanoyl)dihydrolipoyllysine. 4-Methyl-2-oxopentanoate + Enzyme N6-(lipoyl)lysine <=> [Dihydrolipoyllysine-residue (2-methylpropanoyl)transferase] S-(3-methylbutanoyl)dihydrolipoyllysine + CO2 (R01702, EC 1.2.4.4). Catalysed by 2-oxoisovalerate dehydrogenase E1 component subunit alpha: Mycsm_01823, Mycsm_04389; 2-oxoisovalerate dehydrogenase E1 component subunit beta: Mycsm_01824, Mycsm_04388; 2-oxoisovalerate dehydrogenase E1 component: Mycsm_02338.
- 1,4-beta-D-Mannan <=> D-Mannose. 1,4-beta-D-Mannan + (n-1) H2O <=> n D-Mannose (R01332, EC 3.2.1.78). Catalysed by mannan endo-1,4-beta-mannosidase: Mycsm_06519, Mycsm_06521.
- L-Alanine <=> Pyruvate. L-Alanine + NAD+ + H2O <=> Pyruvate + Ammonia + NADH + H+ (R00396, EC 1.4.1.1). Catalysed by alanine dehydrogenase: Mycsm_02500.
- L-Alanine <=> D-Alanine (R00401, EC 5.1.1.1). Catalysed by alanine racemase: Mycsm_01108.
- Formate <=> CO2. Formate + NAD+ <=> H+ + CO2 + NADH (R00519, EC 1.17.1.9). Catalysed by formate dehydrogenase major subunit: Mycsm_01500; formate dehydrogenase iron-sulfur subunit: Mycsm_01499; formate dehydrogenase subunit delta: Mycsm_01501; formate dehydrogenase subunit gamma: Mycsm_01498.
- Formyl-CoA <=> Oxalyl-CoA. Oxalyl-CoA <=> Formyl-CoA + CO2 (R01908, EC 4.1.1.8). Catalysed by oxalyl-CoA decarboxylase: Mycsm_01496.
- Formyl-CoA + Oxalate <=> Oxalyl-CoA + Formate. Formyl-CoA + Oxalate <=> Formate + Oxalyl-CoA (R07290, EC 2.8.3.16). Catalysed by formyl-CoA transferase: Mycsm_01497, Mycsm_01508, Mycsm_01509.
- Formate <=> Oxalate. Oxalate <=> Formate + CO2 (R00522, EC 4.1.1.2). Catalysed by oxalate decarboxylase: Mycsm_06251.
- L-Citrulline <=> L-Arginine. L-Arginine + H2O <=> L-Citrulline + Ammonia (R00552, EC 3.5.3.6). Catalysed by arginine deiminase: Mycsm_00980, Mycsm_05210.
- 4-Guanidinobutanamide <=> 4-Guanidinobutanoate. 4-Guanidinobutanamide + H2O <=> 4-Guanidinobutanoate + Ammonia (R03180, EC 3.5.1.4). Catalysed by amidase: Mycsm_01220, Mycsm_02361, Mycsm_02570, Mycsm_03433, Mycsm_04086, Mycsm_04470, Mycsm_04812.
- 4-Guanidinobutanoate <=> 4-Aminobutanoate. 4-Guanidinobutanoate + H2O <=> 4-Aminobutanoate + Urea (R01990, EC 3.5.3.7). Catalysed by guanidinobutyrase: Mycsm_03393.
- Indole <=> L-Tryptophan. L-Serine + Indole <=> L-Tryptophan + H2O (R00674, EC 4.2.1.20). Catalysed by tryptophan synthase alpha chain: Mycsm_02986; tryptophan synthase beta chain: Mycsm_02985.
- Pyridoxal phosphate <=> Pyridoxamine phosphate. Pyridoxamine phosphate + H2O + Oxygen <=> Pyridoxal phosphate + Ammonia + Hydrogen peroxide (R00277, EC 1.4.3.5). Catalysed by pyridoxamine 5'-phosphate oxidase: Mycsm_05441.
- D-Gluconic acid <=> D-Glucono-1,5-lactone. D-Glucono-1,5-lactone + H2O <=> D-Gluconic acid (R01519, EC 3.1.1.17). Catalysed by gluconolactonase: Mycsm_01793.
- D-Gluconic acid <=> 6-Phospho-D-gluconate. ATP + D-Gluconic acid <=> ADP + 6-Phospho-D-gluconate (R01737, EC 2.7.1.12). Catalysed by gluconokinase: Mycsm_03682.
- O-Phospho-L-serine <=> L-Cysteine. O-Phospho-L-serine + Hydrogen sulfide <=> L-Cysteine + Orthophosphate (R07274, EC 2.5.1.47). Catalysed by cysteine synthase: Mycsm_05991.
- Thiamine <=> 5-(2-Hydroxyethyl)-4-methylthiazole + 4-Amino-5-hydroxymethyl-2-methylpyrimidine. Thiamine + H2O <=> 4-Amino-5-hydroxymethyl-2-methylpyrimidine + 5-(2-Hydroxyethyl)-4-methylthiazole + H+ (R02133, EC 3.5.99.2). Catalysed by thiaminase (transcriptional activator TenA): Mycsm_00836.
- N-Formyl-4-amino-5-aminomethyl-2-methylpyrimidine <=> 4-Amino-5-aminomethyl-2-methylpyrimidine. N-Formyl-4-amino-5-aminomethyl-2-methylpyrimidine + H2O <=> 4-Amino-5-aminomethyl-2-methylpyrimidine + Formate (R11313, EC 3.5.1.-). Catalysed by formylaminopyrimidine deformylase / aminopyrimidine aminohydrolase: Mycsm_00837.
- 4-Amino-5-aminomethyl-2-methylpyrimidine <=> 4-Amino-5-hydroxymethyl-2-methylpyrimidine. 4-Amino-5-aminomethyl-2-methylpyrimidine + H2O <=> 4-Amino-5-hydroxymethyl-2-methylpyrimidine + Ammonia (R09993, EC 3.5.99.2, 3.5.99.-). Catalysed by thiaminase (transcriptional activator TenA): Mycsm_00836; formylaminopyrimidine deformylase / aminopyrimidine aminohydrolase: Mycsm_00837.
- Tryptamine <=> Indole-3-acetaldehyde. Tryptamine + H2O + Oxygen <=> Indole-3-acetaldehyde + Ammonia + Hydrogen peroxide (R02173, EC 1.4.3.4). Catalysed by monoamine oxidase: Mycsm_01520, Mycsm_05788, Mycsm_06308.
- Androstenedione <=> Androsta-1,4-diene-3,17-dione. Androstenedione + Acceptor <=> Androsta-1,4-diene-3,17-dione + Reduced acceptor (R09884, EC 1.3.99.4). Catalysed by 3-oxosteroid 1-dehydrogenase: Mycsm_03156, Mycsm_04177, Mycsm_04180, Mycsm_04567, Mycsm_05774.
- Androsta-1,4-diene-3,17-dione <=> 9alpha-Hydroxyandrosta-1,4-diene-3,17-dione. Androsta-1,4-diene-3,17-dione + 2 Reduced ferredoxin + 2 H+ + Oxygen <=> 9alpha-Hydroxyandrosta-1,4-diene-3,17-dione + 2 Oxidized ferredoxin + H2O (R09860, EC 1.14.15.30). Catalysed by 3-ketosteroid 9alpha-monooxygenase subunit A: Mycsm_04176, Mycsm_05671, Mycsm_05761; 3-ketosteroid 9alpha-monooxygenase subunit B: Mycsm_04590, Mycsm_05841.
